Reactions with no subsystem in an organism or community that the file does not name (part 4 of 5)
Subsystem of c4_model (Toepfer-Lab/Anatomical_Constraints_C4), a genome-scale metabolic model of an organism or community that the file does not name. It holds 1298 reactions.

reaction | equation | compartment | EC | gene rule | PMID
1.5.1.20-RXN:Methylenetetrahydrofolate reductase (NADPH) | H1 + C21H27N7O14P2 + C20H21N7O6 -> C20H23N7O6 + C21H26N7O14P2 | cytosol | - | - | -
HOMOCYSMETB12-RXN:5-methyltetrahydrofolate--homocysteine S-methyltransferase | C4H9N1O2S1 + C20H23N7O6 -> C5H11N1O2S1 + C19H21N7O6 | cytosol | - | - | -
S-ADENMETSYN-RXN:Methionine adenosyltransferase | H2O1 + 0.65 C10H12N5O13P3 + C5H11N1O2S1 + 0.35 C10H13N5O13P3 -> 0.7 H1 + 0.7 HO4P + 0.3 H2O4P + C15H22N6O5S + 0.65 H1O7P2 + 0.35 H2O7P2 | cytosol | - | - | -
SERINE--TRNA-LIGASE-RXN:Serine--tRNA ligase | H1 + 0.35 C10H13N5O13P3 + 0.65 C10H12N5O13P3 + C3H7N1O3 + O4PX -> C3H7NO6PX + 0.65 H1O7P2 + 0.35 H2O7P2 + C10H12N5O7P1 | cytosol | - | - | -
[MB]_Charged_SER_tRNAs_c | C3H7NO6PX ([M]_Charged_SER_tRNAs_c) <-> C3H7NO6PX ([B]_Charged_SER_tRNAs_c) | cytosol | - | - | -
HISTIDINE--TRNA-LIGASE-RXN:Histidine--tRNA ligase | H1 + C6H9N3O2 + 0.65 C10H12N5O13P3 + O4PX + 0.35 C10H13N5O13P3 -> C10H12N5O7P1 + 0.35 H2O7P2 + C6H9N3O5PX + 0.65 H1O7P2 | cytosol | - | - | -
[MB]_Charged_HIS_tRNAs_c | C6H9N3O5PX ([M]_Charged_HIS_tRNAs_c) <-> C6H9N3O5PX ([B]_Charged_HIS_tRNAs_c) | cytosol | - | - | -
F16BDEPHOS-RXN:Fructose-bisphosphatase | 0.3 H1 + C6H10O12P2 + H2O1 -> C6H11O9P1 + 0.3 H2O4P + 0.7 HO4P | cytosol | - | - | -
PGLUCISOM-RXN:Glucose-6-phosphate isomerase | C6H11O9P1 ([B]_GLC_6_P_c) <-> C6H11O9P1 ([B]_FRUCTOSE_6P_c) | cytosol | - | - | -
SUCROSE-PHOSPHATE-SYNTHASE-RXN:Sucrose-phosphate synthase | C6H11O9P1 + C15H22N2O17P2 -> 0.5 H1 + C12H21O14P1 + 0.5 C9H12N2O12P2 + 0.5 C9H11N2O12P2 | cytosol | - | - | -
THREONINE--TRNA-LIGASE-RXN:Threonine--tRNA ligase | H1 + 0.65 C10H12N5O13P3 + 0.35 C10H13N5O13P3 + O4PX + C4H9N1O3 -> C4H9NO6PX + 0.65 H1O7P2 + 0.35 H2O7P2 + C10H12N5O7P1 | cytosol | - | - | -
[MB]_Charged_THR_tRNAs_c | C4H9NO6PX ([M]_Charged_THR_tRNAs_c) <-> C4H9NO6PX ([B]_Charged_THR_tRNAs_c) | cytosol | - | - | -
LYSINE--TRNA-LIGASE-RXN:Lysine--tRNA ligase | H1 + 0.35 C10H13N5O13P3 + 0.65 C10H12N5O13P3 + O4PX + C6H15N2O2 -> C6H15N2O5PX + 0.35 H2O7P2 + 0.65 H1O7P2 + C10H12N5O7P1 | cytosol | - | - | -
[MB]_Charged_LYS_tRNAs_c | C6H15N2O5PX ([M]_Charged_LYS_tRNAs_c) <-> C6H15N2O5PX ([B]_Charged_LYS_tRNAs_c) | cytosol | - | - | -
2.7.7.34-RXN:Glucose-1-phosphate guanylyltransferase | H1 + C6H11O9P1 + 0.35 C10H13N5O14P3 + 0.65 C10H12N5O14P3 -> 0.65 H1O7P2 + 0.35 H2O7P2 + C16H23N5O16P2 | cytosol | - | - | -
CELLULOSE-SYNTHASE-GDP-FORMING-RXN:Cellulose synthase (GDP-forming) | C16H23N5O16P2 -> 0.5 H1 + C6H10O5 + 0.5 C10H13N5O11P2 + 0.5 C10H12N5O11P2 | cytosol | - | - | -
RXN-10773 | H2O1 + C6H10O5 -> C6H12O6 | cytosol | - | - | -
MALTODEG-RXN:NIL | C12H22O11 <-> C6H12O6 + C6H10O5 | cytosol | - | - | -
GLUCOKIN-RXN:Glucokinase | 0.65 C10H12N5O13P3 + 0.35 C10H13N5O13P3 + C6H12O6 -> 0.5 C10H13N5O10P2 + 0.85 H1 + 0.5 C10H12N5O10P2 + C6H11O9P1 | cytosol | - | - | -
PHOSPHOGLUCMUT-RXN:|Phosphoglucomutase| | C6H11O9P1 ([B]_GLC_1_P_c) <-> C6H11O9P1 ([B]_GLC_6_P_c) | cytosol | - | - | -
GLU6PDEHYDROG-RXN:Glucose-6-phosphate 1-dehydrogenase | C6H11O9P1 + C21H25N7O17P3 -> H1 + C21H26N7O17P3 + C6H9O9P1 | cytosol | - | - | -
6PGLUCONOLACT-RXN:NIL | H2O1 + C6H9O9P1 -> H1 + C6H10O10P1 | cytosol | - | - | -
6PGLUCONDEHYDROG-RXN:Phosphogluconate dehydrogenase (decarboxylating) | C6H10O10P1 + C21H25N7O17P3 -> C5H9O8P1 + C1O2 + C21H26N7O17P3 | cytosol | - | - | -
NADPHoxc_tx | H1 + C21H26N7O17P3 + 0.5 O2 -> H2O1 + C21H25N7O17P3 | cytosol | - | - | -
ISOCITDEH-RXN:Isocitrate dehydrogenase (NADP+) | C21H25N7O17P3 + C6H5O7 -> C5H4O5 + C1O2 + C21H26N7O17P3 | cytosol | - | - | -
TYROSINE-AMINOTRANSFERASE-RXN:Tyrosine aminotransferase | C5H4O5 + C9H11N1O3 <-> 0.53 H1 + 0.53 C9H6O4 + C5H8N1O4 + 0.47 C9H7O4 | cytosol | - | - | -
[MB]_GLT_c | C5H8N1O4 ([M]_GLT_c) <-> C5H8N1O4 ([B]_GLT_c) | cytosol | - | - | -
ISOLEUCINE--TRNA-LIGASE-RXN:Isoleucine--tRNA ligase | 0.65 C10H12N5O13P3 + O4PX + H1 + C6H13N1O2 + 0.35 C10H13N5O13P3 -> C6H13NO5PX + 0.65 H1O7P2 + 0.35 H2O7P2 + C10H12N5O7P1 | cytosol | - | - | -
[MB]_Charged_ILE_tRNAs_c | C6H13NO5PX ([M]_Charged_ILE_tRNAs_c) <-> C6H13NO5PX ([B]_Charged_ILE_tRNAs_c) | cytosol | - | - | -
DTMPKI-RXN:Thymidylate kinase | 0.66 H1 + 0.65 C10H12N5O13P3 + C10H13N2O8P + 0.35 C10H13N5O13P3 -> 0.5 C10H13N5O10P2 + 0.49 C10H13N2O11P2 + 0.51 C10H14N2O11P2 + 0.5 C10H12N5O10P2 | cytosol | - | - | -
DTDPKIN-RXN:NIL | 0.15 H1 + 0.65 C10H12N5O13P3 + 0.51 C10H14N2O11P2 + 0.49 C10H13N2O11P2 + 0.35 C10H13N5O13P3 -> 0.51 C10H14N2O14P3 + 0.49 C10H13N2O14P3 + 0.5 C10H12N5O10P2 + 0.5 C10H13N5O10P2 | cytosol | - | - | -
[MB]_DTTP_c | C10H13N2O14P3 ([M]_DTTP_c) <-> C10H13N2O14P3 ([B]_DTTP_c) | cytosol | - | - | -
[MB]_aDTTP_c | C10H14N2O14P3 ([M]_aDTTP_c) <-> C10H14N2O14P3 ([B]_aDTTP_c) | cytosol | - | - | -
[MB]_DTDP_c | C10H13N2O11P2 ([M]_DTDP_c) <-> C10H13N2O11P2 ([B]_DTDP_c) | cytosol | - | - | -
SUPEROX-DISMUT-RXN:Superoxide dismutase | 2 O2 + 2 H1 -> H2O2 + O2 | cytosol | - | - | -
RXN0-1483:Ferroxidase | 4 H1 + O2 + 4 Fe -> 4 Fe + 2 H2O1 | cytosol | - | - | -
FERRIC-CHELATE-REDUCTASE-RXN:Ferric-chelate reductase | 2 Fe + C21H27N7O14P2 -> H1 + C21H26N7O14P2 + 2 Fe | cytosol | - | - | -
RXN 12541 c | 2 O2 ([B]_OXYGEN_MOLECULE_c) + 2 Fe ([B]_FeII_c) -> 2 Fe ([B]_FeIII_c) + 2 O2 ([B]_SUPER_OXIDE_c) | cytosol | - | - | -
[MB]_FeIII_c | Fe ([M]_FeIII_c) <-> Fe ([B]_FeIII_c) | cytosol | - | - | -
[MB]_FeII_c | Fe ([M]_FeII_c) <-> Fe ([B]_FeII_c) | cytosol | - | - | -
UGD-RXN:NIL | 2 C21H26N7O14P2 + C15H22N2O17P2 + H2O1 -> 3 H1 + 2 C21H27N7O14P2 + C15H19N2O18P2 | cytosol | - | - | -
GLYCINE--TRNA-LIGASE-RXN:Glycine--tRNA ligase | 0.65 C10H12N5O13P3 + O4PX + C2H5N1O2 + H1 + 0.35 C10H13N5O13P3 -> C2H5NO5PX + 0.65 H1O7P2 + 0.35 H2O7P2 + C10H12N5O7P1 | cytosol | - | - | -
[MB]_Charged_GLY_tRNAs_c | C2H5NO5PX ([M]_Charged_GLY_tRNAs_c) <-> C2H5NO5PX ([B]_Charged_GLY_tRNAs_c) | cytosol | - | - | -
RXN0-5184:Phosphorylase | C6H10O5 + 0.7 HO4P + 0.3 H2O4P <-> 0.3 H1 + C6H11O9P1 | cytosol | - | - | -
[MB]_GLC_1_P_c | C6H11O9P1 ([M]_GLC_1_P_c) <-> C6H11O9P1 ([B]_GLC_1_P_c) | cytosol | - | - | -
RXN-5641:NIL | C3H7N1O3 + H1 -> C1O2 + C2H8NO | cytosol | - | - | -
ETHANOLAMINE-KINASE-RXN:Ethanolamine kinase | 0.65 C10H12N5O13P3 + C2H8NO + 0.35 C10H13N5O13P3 -> 0.72 H1 + 0.13 C2H8NO4P + 0.87 C2H7NO4P + 0.5 C10H12N5O10P2 + 0.5 C10H13N5O10P2 | cytosol | - | - | -
2.1.1.103-RXN | 0.87 C2H7NO4P + 0.13 C2H8NO4P + C15H22N6O5S -> 0.01 H1 + 0.12 C3H10NO4P + 0.88 C3H9NO4P + C14H20N6O5S | cytosol | - | - | -
RXN-5642:NIL | C15H22N6O5S + 0.12 C3H10NO4P + 0.88 C3H9NO4P -> 0.88 C4H11NO4P + C14H20N6O5S + 0.12 C4H12NO4P | cytosol | - | - | -
RXN-5643:NIL | 0.88 C4H11NO4P + C15H22N6O5S + 0.12 C4H12NO4P -> 0.06 C5H14NO4P + 0.06 H1 + 0.94 C5H13NO4P + C14H20N6O5S | cytosol | - | - | -
[MB]_PHOSPHORYL_CHOLINE_c | C5H13NO4P ([M]_PHOSPHORYL_CHOLINE_c) <-> C5H13NO4P ([B]_PHOSPHORYL_CHOLINE_c) | cytosol | - | - | -
ALANINE--TRNA-LIGASE-RXN:Alanine--tRNA ligase | 0.65 C10H12N5O13P3 + H1 + C3H7N1O2 + O4PX + 0.35 C10H13N5O13P3 -> C3H7NO5PX + 0.65 H1O7P2 + 0.35 H2O7P2 + C10H12N5O7P1 | cytosol | - | - | -
[MB]_Charged_ALA_tRNAs_c | C3H7NO5PX ([M]_Charged_ALA_tRNAs_c) <-> C3H7NO5PX ([B]_Charged_ALA_tRNAs_c) | cytosol | - | - | -
PHENYLALANINE--TRNA-LIGASE-RXN:Phenylalanine--tRNA ligase | C9H11N1O2 + H1 + 0.35 C10H13N5O13P3 + 0.65 C10H12N5O13P3 + O4PX -> 0.65 H1O7P2 + 0.35 H2O7P2 + C9H11NO5PX + C10H12N5O7P1 | cytosol | - | - | -
[MB]_Charged_PHE_tRNAs_c | C9H11NO5PX ([M]_Charged_PHE_tRNAs_c) <-> C9H11NO5PX ([B]_Charged_PHE_tRNAs_c) | cytosol | - | - | -
TYROSINE--TRNA-LIGASE-RXN:Tyrosine--tRNA ligase | H1 + C9H11N1O3 + 0.35 C10H13N5O13P3 + O4PX + 0.65 C10H12N5O13P3 -> C9H11NO6PX + 0.35 H2O7P2 + 0.65 H1O7P2 + C10H12N5O7P1 | cytosol | - | - | -
[MB]_Charged_TYR_tRNAs_c | C9H11NO6PX ([M]_Charged_TYR_tRNAs_c) <-> C9H11NO6PX ([B]_Charged_TYR_tRNAs_c) | cytosol | - | - | -
VALINE--TRNA-LIGASE-RXN:Valine--tRNA ligase | H1 + 0.35 C10H13N5O13P3 + 0.65 C10H12N5O13P3 + C5H11N1O2 + O4PX -> C5H11NO5PX + C10H12N5O7P1 + 0.65 H1O7P2 + 0.35 H2O7P2 | cytosol | - | - | -
[MB]_Charged_VAL_tRNAs_c | C5H11NO5PX ([M]_Charged_VAL_tRNAs_c) <-> C5H11NO5PX ([B]_Charged_VAL_tRNAs_c) | cytosol | - | - | -
GUANYL-KIN-RXN:Guanylate kinase | 1.4 H1 [cytosol] + 0.5 C10H11N5O8P [compartment p] + 0.5 C10H12N5O8P [compartment p] + 0.1 C10H13N5O13P3 [compartment p] + 0.9 C10H12N5O13P3 [compartment p] -> 0.2 C10H12N5O11P2 [compartment p] + 0.8 C10H12N5O10P2 [compartment p] + 0.8 C10H13N5O11P2 [compartment p] + 0.2 C10H13N5O10P2 [compartment p] | several | - | - | -
PROTON ATPase c | 0.65 C10H12N5O13P3 [cytosol] + 0.45 H1 [cytosol] + H2O1 [cytosol] + 0.35 C10H13N5O13P3 [cytosol] -> 0.5 C10H13N5O10P2 [cytosol] + 0.3 H2O4P [cytosol] + 0.7 HO4P [cytosol] + H1 [extracellular space] + 0.5 C10H12N5O10P2 [cytosol] | several | - | - | -
RXN-12486 | C16H23N5O16P2 + 0.3 H2O4P + 0.7 HO4P -> 0.8 H1 + C6H11O9P1 + 0.5 C10H12N5O11P2 + 0.5 C10H13N5O11P2 | cytosol | - | - | -
GUANYL-KIN-RXN:Guanylate kinase | 0.78 H1 + 0.06 C10H13N5O8P + 0.65 C10H12N5O13P3 + 0.75 C10H12N5O8P + 0.19 C10H11N5O8P + 0.35 C10H13N5O13P3 -> 0.5 C10H13N5O10P2 + 0.5 C10H13N5O11P2 + 0.5 C10H12N5O10P2 + 0.5 C10H12N5O11P2 | cytosol | - | - | -
SUCROSE-PHOSPHATASE-RXN:Sucrose-phosphatase | 0.3 H1 + H2O1 + C12H21O14P1 -> 0.7 HO4P + 0.3 H2O4P + C12H22O11 | cytosol | - | - | -
[MB]_Pi_c | HO4P ([M]_Pi_c) <-> HO4P ([B]_Pi_c) | cytosol | - | - | -
3.2.1.48-RXN:NIL | H2O1 + C12H22O11 -> C6H12O6 + C6H12O6 | cytosol | - | - | -
FRUCTOKINASE-RXN:Fructokinase | 0.65 C10H12N5O13P3 + 0.35 C10H13N5O13P3 + C6H12O6 -> 0.85 H1 + C6H11O9P1 + 0.5 C10H13N5O10P2 + 0.5 C10H12N5O10P2 | cytosol | - | - | -
6PFRUCTPHOS-RXN:NIL | C6H11O9P1 + 0.65 C10H12N5O13P3 + 0.35 C10H13N5O13P3 -> 0.85 H1 + C6H10O12P2 + 0.5 C10H12N5O10P2 + 0.5 C10H13N5O10P2 | cytosol | - | - | -
METHIONINE--TRNA-LIGASE-RXN:Methionine--tRNA ligase | H1 + C5H11N1O2S1 + 0.65 C10H12N5O13P3 + O4PX + 0.35 C10H13N5O13P3 -> 0.65 H1O7P2 + C5H11NO5PSX + C10H12N5O7P1 + 0.35 H2O7P2 | cytosol | - | - | -
[MB]_Charged_MET_tRNAs_c | C5H11NO5PSX ([M]_Charged_MET_tRNAs_c) <-> C5H11NO5PSX ([B]_Charged_MET_tRNAs_c) | cytosol | - | - | -
HYPO IPP biosynthesis | 2 C21H26N7O17P3 + 1.95 C10H12N5O13P3 + H2O1 + 1.26 H1 + 3 C23H34N7O17P3S1 + 1.05 C10H13N5O13P3 -> 0.49 C5H9O7P2 + 3 C21H32N7O16P3S1 + 1.5 C10H13N5O10P2 + C1O2 + 0.51 C5H10O7P2 + 2 C21H25N7O17P3 + 0.3 H2O4P + 0.7 HO4P + 1.5 C10H12N5O10P2 | cytosol | - | - | -
ATP-CITRATE-PRO-S--LYASE-RXN:ATP-citrate (pro-S-)-lyase | 0.45 H1 + 0.35 C10H13N5O13P3 + 0.65 C10H12N5O13P3 + C6H5O7 + C21H32N7O16P3S1 -> 0.3 H2O4P + 0.5 C10H13N5O10P2 + 0.7 HO4P + C23H34N7O17P3S1 + C4H2O5 + 0.5 C10H12N5O10P2 | cytosol | - | - | -
SERINE-O-ACETTRAN-RXN:Serine O-acetyltransferase | C3H7N1O3 + C23H34N7O17P3S1 -> C5H9N1O4 + C21H32N7O16P3S1 | cytosol | - | - | -
ACSERLY-RXN:Cysteine synthase | 0.15 H2S1 + C5H9N1O4 + 0.85 H1S1 -> C2H3O2 + 0.15 H1 + C3H7N1O2S1 | cytosol | - | - | -
CYSTEINE--TRNA-LIGASE-RXN:Cysteine--tRNA ligase | 0.65 C10H12N5O13P3 + O4PX + C3H7N1O2S1 + 0.35 C10H13N5O13P3 -> H1 + 0.65 H1O7P2 + 0.35 H2O7P2 + C10H12N5O7P1 + C3H7N1O5S1PX | cytosol | - | - | -
[MB]_Charged_CYS_tRNAs_c | C3H7N1O5S1PX ([M]_Charged_CYS_tRNAs_c) <-> C3H7N1O5S1PX ([B]_Charged_CYS_tRNAs_c) | cytosol | - | - | -
PYRROLINECARBREDUCT-RXN:Pyrroline-5-carboxylate reductase | H1 + C21H26N7O17P3 + C5H7NO2 -> C21H25N7O17P3 + C5H9N1O2 | cytosol | - | - | -
MALIC-NADP-RXN:Malate dehydrogenase (oxaloacetate decarboxylating) (NADP+) | C4H4O5 + C21H25N7O17P3 -> C21H26N7O17P3 + C1O2 + C3H3O3 | cytosol | - | - | - Closed in the default model.
RXN-2581 | H1 + C16H15O7 + C21H26N7O17P3 + O2 -> C21H25N7O17P3 + C16H15O8 + H2O1 | cytosol | - | - | -
RXN-2621 | C21H32N7O16P3S1 + C16H15O8 -> C7H09O5 + C30H38N7O19P3S | cytosol | - | - | -
[MB]_CAFFEOYL_COA_c | C30H38N7O19P3S ([M]_CAFFEOYL_COA_c) <-> C30H38N7O19P3S ([B]_CAFFEOYL_COA_c) | cytosol | - | - | -
2.3.1.133-RXN | C30H38N7O18P3S + C7H09O5 -> C16H15O7 + C21H32N7O16P3S1 | cytosol | - | - | -
4-COUMARATE--COA-LIGASE-RXN | C9H7O3 + 0.65 C10H12N5O13P3 + C21H32N7O16P3S1 + 0.35 C10H13N5O13P3 -> C30H38N7O18P3S + 0.65 H1O7P2 + 0.35 H2O7P2 + C10H12N5O7P1 | cytosol | - | - | -
[MB]_P_COUMAROYL_COA_c | C30H38N7O18P3S ([M]_P_COUMAROYL_COA_c) <-> C30H38N7O18P3S ([B]_P_COUMAROYL_COA_c) | cytosol | - | - | -
6.2.1.34-RXN | C21H32N7O16P3S1 + 0.65 C10H12N5O13P3 + C10H9O4 + 0.35 C10H13N5O13P3 -> C10H12N5O7P1 + 0.65 H1O7P2 + C31H40N7O19P3S + 0.35 H2O7P2 | cytosol | - | - | -
ACETOVANILLONE SYNTHASE | C21H26N7O14P2 + C31H40N7O19P3S + 2 H2O1 -> 0.83 C9H10O3 + C21H32N7O16P3S1 + 1.17 H1 + 0.17 C9H9O3 + C21H27N7O14P2 + C1O2 | cytosol | - | - | -
Acetovanillone 5-Hydroxylase | 0.83 C9H10O3 + 1.05 H1 + O2 + C21H26N7O17P3 + 0.17 C9H9O3 -> C21H25N7O17P3 + H2O1 + 0.88 C9H10O4 + 0.12 C9H9O4 | cytosol | - | - | -
Acetosyringone biosynthesis | 0.12 C9H9O4 + C15H22N6O5S + 0.88 C9H10O4 -> 0.32 H1 + C14H20N6O5S + 0.44 C10H11O4 + 0.56 C10H12O4 | cytosol | - | - | -
[MB]_ACETOSYRINGONE_c | C10H12O4 ([M]_ACETOSYRINGONE_c) <-> C10H12O4 ([B]_ACETOSYRINGONE_c) | cytosol | - | - | -
ASPARAGINE--TRNA-LIGASE-RXN:Asparagine--tRNA ligase | C4H8N2O3 + H1 + 0.65 C10H12N5O13P3 + 0.35 C10H13N5O13P3 + O4PX -> C10H12N5O7P1 + 0.65 H1O7P2 + C4H8N2O6PX + 0.35 H2O7P2 | cytosol | - | - | -
[MB]_Charged_ASN_tRNAs_c | C4H8N2O6PX ([M]_Charged_ASN_tRNAs_c) <-> C4H8N2O6PX ([B]_Charged_ASN_tRNAs_c) | cytosol | - | - | -
ARGININE--TRNA-LIGASE-RXN:Arginine--tRNA ligase | H1 + O4PX + 0.35 C10H13N5O13P3 + 0.65 C10H12N5O13P3 + C6H15N4O2 -> C6H15N4O5PX + 0.65 H1O7P2 + 0.35 H2O7P2 + C10H12N5O7P1 | cytosol | - | - | -
[MB]_Charged_ARG_tRNAs_c | C6H15N4O5PX ([M]_Charged_ARG_tRNAs_c) <-> C6H15N4O5PX ([B]_Charged_ARG_tRNAs_c) | cytosol | - | - | -
SUCROSE-SYNTHASE-RXN:Sucrose synthase | 0.5 H1 + 0.5 C9H12N2O12P2 + C12H22O11 + 0.5 C9H11N2O12P2 -> C15H22N2O17P2 + C6H12O6 | cytosol | - | - | -
Maize biomass | 21.1718 C6H10O5 [boundary] + 0.00778621 C12H22O11 [cytosol] + 4.06722 C6H12O6 [cytosol] + 27.0219 C12H22O11 [boundary] + 0.388614 C6H12O6 [cytosol] + 3.68974 C6H10O5 [boundary] + 0.835729 C4H4O5 [boundary] + 3.59364 C16H31O2 [cytosol] + 1.21181 C5H10N2O3 [boundary] + 1.88039 C4H6NO4 [boundary] + 2.22861 C5H8NO4 [boundary] + 1.08645 C4H8N2O3 [boundary] + 2.53505 C3H7N1O3 [boundary] + 0.626797 C3H7N1O2S1 [boundary] + 2.10325 C4H9N1O3 [boundary] + 5.82225 C2H5N1O2 [boundary] + 0.8218 C5H11N1O2S1 [boundary] + 2.18682 C5H9N1O2 [boundary] + 5.01438 C3H7NO2 [boundary] + 1.56003 C6H15N4O2 [boundary] + 1.65753 C6H15N2O2 [boundary] + 0.612868 C6H9N3O2 [boundary] + 1.62967 C6H13N1O2 [boundary] + 3.35685 C6H13N1O2 [boundary] + 1.11431 C9H11N1O2 [boundary] + 0.278576 C11H12N2O2 [boundary] + 0.668583 C9H11N1O3 [boundary] + 2.82755 C5H11N1O2 [boundary] -> | several | - | - | -
[MB]_FRU_c | C6H12O6 ([M]_FRU_c) <-> C6H12O6 ([B]_FRU_c) | cytosol | - | - | -
2.4.1.111-RXN:Coniferyl-alcohol glucosyltransferase | C15H22N2O17P2 + C10H12O3 -> 0.5 H1 + C16H22O8 + 0.5 C9H12N2O12P2 + 0.5 C9H11N2O12P2 | cytosol | - | - | -
CONIFERIN-BETA-GLUCOSIDASE-RXN:Coniferin β-glucosidase | C16H22O8 + H2O1 -> C6H12O6 + C10H12O3 | cytosol | - | - | -
[MB]_CONIFERYL_ALCOHOL_c | C10H12O3 ([M]_CONIFERYL_ALCOHOL_c) <-> C10H12O3 ([B]_CONIFERYL_ALCOHOL_c) | cytosol | - | - | -
[MB]_GLC_c | C6H12O6 ([M]_GLC_c) <-> C6H12O6 ([B]_GLC_c) | cytosol | - | - | -
[MB]_CPD_1777_c | C16H22O8 ([M]_CPD_1777_c) <-> C16H22O8 ([B]_CPD_1777_c) | cytosol | - | - | -
RXN-1103 | H1 + C9H7O3 + C21H26N7O17P3 + O2 -> H2O1 + C9H7O4 + C21H25N7O17P3 | cytosol | - | - | -
RXN-1104 | C9H7O4 + C15H22N6O5S -> C14H20N6O5S + H1 + C10H9O4 | cytosol | - | - | -
FERULIC ACID pc | C10H9O4 ([B]_FERULIC_ACID_p) <-> C10H9O4 ([B]_FERULIC_ACID_c) | cytosol | - | - | -
RXN-1121 | H1 + C21H26N7O17P3 + C10H9O4 + O2 -> C21H25N7O17P3 + H2O1 + C10H9O5 | cytosol | - | - | -
RXN-3422 | C10H9O5 + C15H22N6O5S -> C11H11O5 + C14H20N6O5S | cytosol | - | - | -
HYPO Syringaldehyde biosynthesis | C11H11O5 + H2O1 -> 0.69 H1 + 0.69 C9H9O4 + 0.31 C9H10O4 + C2H3O2 | cytosol | - | - | -
HYPO Syringicacid biosynthesis | H2O1 + 0.69 C9H9O4 + 0.31 C9H10O4 + C21H26N7O14P2 -> 1.31 H1 + C9H9O5 + C21H27N7O14P2 | cytosol | - | - | -
[MB]_SYRINGIC_ACID_c | C9H9O5 ([M]_SYRINGIC_ACID_c) <-> C9H9O5 ([B]_SYRINGIC_ACID_c) | cytosol | - | - | -
[MB]_SYRINGALDEHYDE_c | C9H10O4 ([M]_SYRINGALDEHYDE_c) <-> C9H10O4 ([B]_SYRINGALDEHYDE_c) | cytosol | - | - | -
[MB]_aSYRINGALDEHYDE_c | C9H9O4 ([M]_aSYRINGALDEHYDE_c) <-> C9H9O4 ([B]_aSYRINGALDEHYDE_c) | cytosol | - | - | -
[MB]_SINAPATE_c | C11H11O5 ([M]_SINAPATE_c) <-> C11H11O5 ([B]_SINAPATE_c) | cytosol | - | - | -
[MB]_5_HYDROXY_FERULIC_ACID_c | C10H9O5 ([M]_5_HYDROXY_FERULIC_ACID_c) <-> C10H9O5 ([B]_5_HYDROXY_FERULIC_ACID_c) | cytosol | - | - | -
1.2.1.9-RXN:Glyceraldehyde-3-phosphate dehydrogenase (NADP+) | C21H25N7O17P3 + H2O1 + C3H5O6P1 -> 2 H1 + C3H4O7P1 + C21H26N7O17P3 | cytosol | - | - | -
3PGAREARR-RXN:Phosphoglycerate mutase | C3H4O7P1 ([B]_G3P_c) <-> C3H4O7P1 ([B]_2_PG_c) | cytosol | - | - | -
2PGADEHYDRAT-RXN:Phosphopyruvate hydratase | C3H4O7P1 <-> H2O1 + C3H2O6P1 | cytosol | - | - | -
[MB]_PHOSPHO_ENOL_PYRUVATE_c | C3H2O6P1 ([M]_PHOSPHO_ENOL_PYRUVATE_c) <-> C3H2O6P1 ([B]_PHOSPHO_ENOL_PYRUVATE_c) | cytosol | - | - | -
FUMHYDR-RXN:Fumarate hydratase | H2O1 + C4H2O4 <-> C4H4O5 | cytosol | - | - | -
[MB]_MAL_c | C4H4O5 ([M]_MAL_c) <-> C4H4O5 ([B]_MAL_c) | cytosol | - | - | -
ACONITATEHYDR-RXN:NIL | C6H3O6 + H2O1 <-> C6H5O7 | cytosol | - | - | -
[MB]_THREO_DS_ISO_CITRATE_c | C6H5O7 ([M]_THREO_DS_ISO_CITRATE_c) <-> C6H5O7 ([B]_THREO_DS_ISO_CITRATE_c) | cytosol | - | - | -
ACONITATEDEHYDR-RXN:Aconitate hydratase | C6H5O7 <-> H2O1 + C6H3O6 | cytosol | - | - | -
[MB]_CIS_ACONITATE_c | C6H3O6 ([M]_CIS_ACONITATE_c) <-> C6H3O6 ([B]_CIS_ACONITATE_c) | cytosol | - | - | -
Protein Polymerisation c | 0.7 C10H13N5O14P3 + 1.3 C10H12N5O14P3 + 2 H2O1 -> 1.1 H1 + 0.6 H2O4P + 1.4 HO4P + [B]_Protein_polymerisation_cost + C10H13N5O11P2 + C10H12N5O11P2 | cytosol | - | - | -
[MB]_Protein_polymerisation_cost_c | [M]_Protein_polymerisation_cost <-> [B]_Protein_polymerisation_cost | cytosol | - | - | -
[MB]_aPi_c | H2O4P ([M]_aPi_c) <-> H2O4P ([B]_aPi_c) | cytosol | - | - | -
LCYSDESULF-RXN:NIL | H2O1 + C3H7N1O2S1 -> H1 + H4N1 + C3H3O3 + H1S1 | cytosol | - | - | -
[MB]_PYRUVATE_c | C3H3O3 ([M]_PYRUVATE_c) <-> C3H3O3 ([B]_PYRUVATE_c) | cytosol | - | - | -
GLYOHMETRANS-RXN:NIL | C3H7N1O3 + C19H21N7O6 <-> C2H5N1O2 + H2O1 + C20H21N7O6 | cytosol | - | - | -
[MB]_GLY_c | C2H5N1O2 ([M]_GLY_c) <-> C2H5N1O2 ([B]_GLY_c) | cytosol | - | - | -
METHYLENETHFDEHYDROG-NADP-RXN:Methylenetetrahydrofolate dehydrogenase (NADP+) | C21H25N7O17P3 + C20H21N7O6 -> C21H26N7O17P3 + C20H20N7O6 | cytosol | - | - | -
METHENYLTHFCYCLOHYDRO-RXN:Methenyltetrahydrofolate cyclohydrolase | C20H20N7O6 + H2O1 -> H1 + C20H21N7O7 | cytosol | - | - | -
[MB]_10_FORMYL_THF_c | C20H21N7O7 ([M]_10_FORMYL_THF_c) <-> C20H21N7O7 ([B]_10_FORMYL_THF_c) | cytosol | - | - | -
[MB]_METHYLENE_THF_c | C20H21N7O6 ([M]_METHYLENE_THF_c) <-> C20H21N7O6 ([B]_METHYLENE_THF_c) | cytosol | - | - | -
Protein Processing c | 0.306 H2O1 + 0.1989 C10H12N5O13P3 + 0.1071 C10H13N5O13P3 -> 0.1683 H1 + 0.2142 HO4P + 0.0918 H2O4P + 0.153 C10H12N5O10P2 + 0.153 C10H13N5O10P2 + [B]_Protein_processing_cost | cytosol | - | - | -
[MB]_Protein_processing_cost_c | [M]_Protein_processing_cost <-> [B]_Protein_processing_cost | cytosol | - | - | -
1.5.1.9-RXN | C21H26N7O14P2 + H2O1 + C11H19N2O6 -> H1 + C5H8N1O4 + C6H11NO3 + C21H27N7O14P2 | cytosol | - | - | -
[MB]_ALLYSINE_c | C6H11NO3 ([M]_ALLYSINE_c) <-> C6H11NO3 ([B]_ALLYSINE_c) | cytosol | - | - | -
ATPase_tx | 0.35 C10H13N5O13P3 + H2O1 + 0.65 C10H12N5O13P3 -> 0.55 H1 + 0.5 C10H13N5O10P2 + 0.7 HO4P + 0.3 H2O4P + 0.5 C10H12N5O10P2 | cytosol | - | - | -
Protein Translocation c | 1.445 H2O1 + 0.93925 C10H12N5O13P3 + 0.50575 C10H13N5O13P3 -> 0.79475 H1 + 0.4335 H2O4P + 0.7225 C10H13N5O10P2 + 1.0115 HO4P + [B]_Protein_tranlocation_cost + 0.7225 C10H12N5O10P2 | cytosol | - | - | -
[MB]_Protein_tranlocation_cost_c | [M]_Protein_tranlocation_cost <-> [B]_Protein_tranlocation_cost | cytosol | - | - | -
FUMARYLACETOACETASE-RXN:Fumarylacetoacetase | C8H6O6 + H2O1 -> H1 + C4H5O3 + C4H2O4 | cytosol | - | - | -
[MB]_ACETOACETATE_c | C4H5O3 ([M]_ACETOACETATE_c) <-> C4H5O3 ([B]_ACETOACETATE_c) | cytosol | - | - | -
[MB]_FUM_c | C4H2O4 ([M]_FUM_c) <-> C4H2O4 ([B]_FUM_c) | cytosol | - | - | -
GMP-SYN-GLUT-RXN:GMP synthetase (glutamine-hydrolysing) | C5H10N2O3 + 0.65 C10H12N5O13P3 + 0.93 C10H10N4O9P + 0.07 C10H11N4O9P + H2O1 + 0.35 C10H13N5O13P3 -> 1.2 H1 + 0.06 C10H13N5O8P + 0.19 C10H11N5O8P + C5H8N1O4 + 0.65 H1O7P2 + 0.75 C10H12N5O8P + 0.35 H2O7P2 + C10H12N5O7P1 | cytosol | - | - | -
HYPO Vanillicacid biosynthesis | 0.62 C8H8O3 + C21H26N7O14P2 + H2O1 + 0.38 C8H7O3 -> 1.62 H1 + C8H7O4 + C21H27N7O14P2 | cytosol | - | - | -
[MB]_VANILLIC_ACID_c | C8H7O4 ([M]_VANILLIC_ACID_c) <-> C8H7O4 ([B]_VANILLIC_ACID_c) | cytosol | - | - | -
[MB]_WATER_c | H2O1 ([M]_WATER_c) <-> H2O1 ([B]_WATER_c) | cytosol | - | - | -
[MB]_2_PG_c | C3H4O7P1 ([M]_2_PG_c) <-> C3H4O7P1 ([B]_2_PG_c) | cytosol | - | - | -
[MB]_G3P_c | C3H4O7P1 ([M]_G3P_c) <-> C3H4O7P1 ([B]_G3P_c) | cytosol | - | - | -
[MB]_FERULIC_ACID_c | C10H9O4 ([M]_FERULIC_ACID_c) <-> C10H9O4 ([B]_FERULIC_ACID_c) | cytosol | - | - | -
[MB]_CPD_676_c | C9H7O4 ([M]_CPD_676_c) <-> C9H7O4 ([B]_CPD_676_c) | cytosol | - | - | -
CELLULOSE-SYNTHASE-UDP-FORMING-RXN:Cellulose synthase (UDP-forming) | C15H22N2O17P2 -> 0.5 H1 + 0.5 C9H12N2O12P2 + 0.5 C9H11N2O12P2 + C6H10O5 | cytosol | - | - | -
UDPGLUCEPIM-RXN:UDP-glucose 4-epimerase | C15H22N2O17P2 ([B]_UDP_GLUCOSE_c) <-> C15H22N2O17P2 ([B]_CPD_14553_c) | cytosol | - | - | -
[MB]_CPD_14553_c | C15H22N2O17P2 ([M]_CPD_14553_c) <-> C15H22N2O17P2 ([B]_CPD_14553_c) | cytosol | - | - | -
[MB]_aACETOSYRINGONE_c | C10H11O4 ([M]_aACETOSYRINGONE_c) <-> C10H11O4 ([B]_aACETOSYRINGONE_c) | cytosol | - | - | -
[MB]_5_HYDROXY_ACETOVANILLONE_c | C9H10O4 ([M]_5_HYDROXY_ACETOVANILLONE_c) <-> C9H10O4 ([B]_5_HYDROXY_ACETOVANILLONE_c) | cytosol | - | - | -
[MB]_a5_HYDROXY_ACETOVANILLONE_c | C9H9O4 ([M]_a5_HYDROXY_ACETOVANILLONE_c) <-> C9H9O4 ([B]_a5_HYDROXY_ACETOVANILLONE_c) | cytosol | - | - | -
[MB]_ACETOVANILLONE_c | C9H10O3 ([M]_ACETOVANILLONE_c) <-> C9H10O3 ([B]_ACETOVANILLONE_c) | cytosol | - | - | -
[MB]_aACETOVANILLONE_c | C9H9O3 ([M]_aACETOVANILLONE_c) <-> C9H9O3 ([B]_aACETOVANILLONE_c) | cytosol | - | - | -
[MB]_FERULOYL_COA_c | C31H40N7O19P3S ([M]_FERULOYL_COA_c) <-> C31H40N7O19P3S ([B]_FERULOYL_COA_c) | cytosol | - | - | -
[MB]_CPD_412_c | C16H15O7 ([M]_CPD_412_c) <-> C16H15O7 ([B]_CPD_412_c) | cytosol | - | - | -
[MB]_SHIKIMATE_c | C7H09O5 ([M]_SHIKIMATE_c) <-> C7H09O5 ([B]_SHIKIMATE_c) | cytosol | - | - | -
[MB]_CAFFEOYLSHIKIMATE_c | C16H15O8 ([M]_CAFFEOYLSHIKIMATE_c) <-> C16H15O8 ([B]_CAFFEOYLSHIKIMATE_c) | cytosol | - | - | -
PROLINE--TRNA-LIGASE-RXN:Proline--tRNA ligase | 0.35 C10H13N5O13P3 + C5H9N1O2 + 0.65 C10H12N5O13P3 + O4PX -> H1 + C10H12N5O7P1 + 0.35 H2O7P2 + C5H9N1O5PX + 0.65 H1O7P2 | cytosol | - | - | -
[MB]_Charged_PRO_tRNAs_c | C5H9N1O5PX ([M]_Charged_PRO_tRNAs_c) <-> C5H9N1O5PX ([B]_Charged_PRO_tRNAs_c) | cytosol | - | - | -
[MB]_PRO_c | C5H9N1O2 ([M]_PRO_c) <-> C5H9N1O2 ([B]_PRO_c) | cytosol | - | - | -
[MB]_CYS_c | C3H7N1O2S1 ([M]_CYS_c) <-> C3H7N1O2S1 ([B]_CYS_c) | cytosol | - | - | -
[MB]_ACETYL_COA_c | C23H34N7O17P3S1 ([M]_ACETYL_COA_c) <-> C23H34N7O17P3S1 ([B]_ACETYL_COA_c) | cytosol | - | - | -
[MB]_DELTA3_ISOPENTENYL_PP_c | C5H9O7P2 ([M]_DELTA3_ISOPENTENYL_PP_c) <-> C5H9O7P2 ([B]_DELTA3_ISOPENTENYL_PP_c) | cytosol | - | - | -
[MB]_aDELTA3_ISOPENTENYL_PP_c | C5H10O7P2 ([M]_aDELTA3_ISOPENTENYL_PP_c) <-> C5H10O7P2 ([B]_aDELTA3_ISOPENTENYL_PP_c) | cytosol | - | - | -
[MB]_FRUCTOSE_6P_c | C6H11O9P1 ([M]_FRUCTOSE_6P_c) <-> C6H11O9P1 ([B]_FRUCTOSE_6P_c) | cytosol | - | - | -
[MB]_SUCROSE_c | C12H22O11 ([M]_SUCROSE_c) <-> C12H22O11 ([B]_SUCROSE_c) | cytosol | - | - | -
[MB]_aPHOSPHORYL_CHOLINE_c | C5H14NO4P ([M]_aPHOSPHORYL_CHOLINE_c) <-> C5H14NO4P ([B]_aPHOSPHORYL_CHOLINE_c) | cytosol | - | - | -
[MB]_CPD_5441_c | C4H11NO4P ([M]_CPD_5441_c) <-> C4H11NO4P ([B]_CPD_5441_c) | cytosol | - | - | -
[MB]_aCPD_5441_c | C4H12NO4P ([M]_aCPD_5441_c) <-> C4H12NO4P ([B]_aCPD_5441_c) | cytosol | - | - | -
[MB]_CPD_406_c | C3H9NO4P ([M]_CPD_406_c) <-> C3H9NO4P ([B]_CPD_406_c) | cytosol | - | - | -
[MB]_aCPD_406_c | C3H10NO4P ([M]_aCPD_406_c) <-> C3H10NO4P ([B]_aCPD_406_c) | cytosol | - | - | -
[MB]_PHOSPHORYL_ETHANOLAMINE_c | C2H7NO4P ([M]_PHOSPHORYL_ETHANOLAMINE_c) <-> C2H7NO4P ([B]_PHOSPHORYL_ETHANOLAMINE_c) | cytosol | - | - | -
[MB]_aPHOSPHORYL_ETHANOLAMINE_c | C2H8NO4P ([M]_aPHOSPHORYL_ETHANOLAMINE_c) <-> C2H8NO4P ([B]_aPHOSPHORYL_ETHANOLAMINE_c) | cytosol | - | - | -
[MB]_ETHANOL_AMINE_c | C2H8NO ([M]_ETHANOL_AMINE_c) <-> C2H8NO ([B]_ETHANOL_AMINE_c) | cytosol | - | - | -
[MB]_UDP_GLUCURONATE_c | C15H19N2O18P2 ([M]_UDP_GLUCURONATE_c) <-> C15H19N2O18P2 ([B]_UDP_GLUCURONATE_c) | cytosol | - | - | -
4-HYDROXYPHENYLPYRUVATE-DIOXYGENASE-RXN:NIL | 0.53 C9H6O4 + 0.47 C9H7O4 + O2 -> 0.39 H1 + 0.08 C8H7O4 + C1O2 + 0.92 C8H6O4 | cytosol | - | - | -
HOMOGENTISATE-12-DIOXYGENASE-RXN:Homogentisate 1,2-dioxygenase | 0.08 C8H7O4 + O2 + 0.92 C8H6O4 -> C8H6O6 + 0.08 H1 | cytosol | - | - | -
MALEYLACETOACETATE-ISOMERASE-RXN:Maleylacetoacetate isomerase | C8H6O6 ([B]_4_MALEYL_ACETOACETATE_c) -> C8H6O6 ([B]_4_FUMARYL_ACETOACETATE_c) | cytosol | - | - | -
[MB]_4_FUMARYL_ACETOACETATE_c | C8H6O6 ([M]_4_FUMARYL_ACETOACETATE_c) <-> C8H6O6 ([B]_4_FUMARYL_ACETOACETATE_c) | cytosol | - | - | -
[MB]_4_MALEYL_ACETOACETATE_c | C8H6O6 ([M]_4_MALEYL_ACETOACETATE_c) <-> C8H6O6 ([B]_4_MALEYL_ACETOACETATE_c) | cytosol | - | - | -
[MB]_HOMOGENTISATE_c | C8H6O4 ([M]_HOMOGENTISATE_c) <-> C8H6O4 ([B]_HOMOGENTISATE_c) | cytosol | - | - | -
[MB]_aHOMOGENTISATE_c | C8H7O4 ([M]_aHOMOGENTISATE_c) <-> C8H7O4 ([B]_aHOMOGENTISATE_c) | cytosol | - | - | -
[MB]_P_HYDROXY_PHENYLPYRUVATE_c | C9H6O4 ([M]_P_HYDROXY_PHENYLPYRUVATE_c) <-> C9H6O4 ([B]_P_HYDROXY_PHENYLPYRUVATE_c) | cytosol | - | - | -
[MB]_aP_HYDROXY_PHENYLPYRUVATE_c | C9H7O4 ([M]_aP_HYDROXY_PHENYLPYRUVATE_c) <-> C9H7O4 ([B]_aP_HYDROXY_PHENYLPYRUVATE_c) | cytosol | - | - | -
[MB]_2_KETOGLUTARATE_c | C5H4O5 ([M]_2_KETOGLUTARATE_c) <-> C5H4O5 ([B]_2_KETOGLUTARATE_c) | cytosol | - | - | -
RIBULP3EPIM-RXN:ribulose phosphate 3-epimerase | C5H9O8P1 ([B]_RIBULOSE_5P_c) <-> C5H9O8P1 ([B]_XYLULOSE_5_PHOSPHATE_c) | cytosol | - | - | -
[MB]_XYLULOSE_5_PHOSPHATE_c | C5H9O8P1 ([M]_XYLULOSE_5_PHOSPHATE_c) <-> C5H9O8P1 ([B]_XYLULOSE_5_PHOSPHATE_c) | cytosol | - | - | -
[MB]_RIBULOSE_5P_c | C5H9O8P1 ([M]_RIBULOSE_5P_c) <-> C5H9O8P1 ([B]_RIBULOSE_5P_c) | cytosol | - | - | -
[MB]_CPD_2961_c | C6H10O10P1 ([M]_CPD_2961_c) <-> C6H10O10P1 ([B]_CPD_2961_c) | cytosol | - | - | -
[MB]_D_6_P_GLUCONO_DELTA_LACTONE_c | C6H9O9P1 ([M]_D_6_P_GLUCONO_DELTA_LACTONE_c) <-> C6H9O9P1 ([B]_D_6_P_GLUCONO_DELTA_LACTONE_c) | cytosol | - | - | -
MYO-INOSITOL-1-PHOSPHATE-SYNTHASE-RXN:myo-inositol-1-phosphate synthase | C6H11O9P1 ([B]_GLC_6_P_c) -> C6H11O9P1 ([B]_1_L_MYO_INOSITOL_1_P_c) | cytosol | - | - | -
[MB]_1_L_MYO_INOSITOL_1_P_c | C6H11O9P1 ([M]_1_L_MYO_INOSITOL_1_P_c) <-> C6H11O9P1 ([B]_1_L_MYO_INOSITOL_1_P_c) | cytosol | - | - | -
[MB]_GLC_6_P_c | C6H11O9P1 ([M]_GLC_6_P_c) <-> C6H11O9P1 ([B]_GLC_6_P_c) | cytosol | - | - | -
[MB]_Heteroglycans_c | C6H10O5 ([M]_Heteroglycans_c) <-> C6H10O5 ([B]_Heteroglycans_c) | cytosol | - | - | -
[MB]_GDP_D_GLUCOSE_c | C16H23N5O16P2 ([M]_GDP_D_GLUCOSE_c) <-> C16H23N5O16P2 ([B]_GDP_D_GLUCOSE_c) | cytosol | - | - | -
[MB]_SUCROSE_6P_c | C12H21O14P1 ([M]_SUCROSE_6P_c) <-> C12H21O14P1 ([B]_SUCROSE_6P_c) | cytosol | - | - | -
[MB]_MET_c | C5H11N1O2S1 ([M]_MET_c) <-> C5H11N1O2S1 ([B]_MET_c) | cytosol | - | - | -
[MB]_SACCHAROPINE_c | C11H19N2O6 ([M]_SACCHAROPINE_c) <-> C11H19N2O6 ([B]_SACCHAROPINE_c) | cytosol | - | - | -
[MB]_VANILLIN_c | C8H8O3 ([M]_VANILLIN_c) <-> C8H8O3 ([B]_VANILLIN_c) | cytosol | - | - | -
[MB]_aVANILLIN_c | C8H7O3 ([M]_aVANILLIN_c) <-> C8H7O3 ([B]_aVANILLIN_c) | cytosol | - | - | -
[MB]_CPD_7616_c | C7H6O3 ([M]_CPD_7616_c) <-> C7H6O3 ([B]_CPD_7616_c) | cytosol | - | - | -
[MB]_aCPD_7616_c | C7H5O3 ([M]_aCPD_7616_c) <-> C7H5O3 ([B]_aCPD_7616_c) | cytosol | - | - | -
[MB]_4_HYDROXYBENZALDEHYDE_c | C7H6O2 ([M]_4_HYDROXYBENZALDEHYDE_c) <-> C7H6O2 ([B]_4_HYDROXYBENZALDEHYDE_c) | cytosol | - | - | -
[MB]_a4_HYDROXYBENZALDEHYDE_c | C7H5O2 ([M]_a4_HYDROXYBENZALDEHYDE_c) <-> C7H5O2 ([B]_a4_HYDROXYBENZALDEHYDE_c) | cytosol | - | - | -
[MB]_COUMARATE_c | C9H7O3 ([M]_COUMARATE_c) <-> C9H7O3 ([B]_COUMARATE_c) | cytosol | - | - | -
[MB]_CPD_674_c | C9H7O2 ([M]_CPD_674_c) <-> C9H7O2 ([B]_CPD_674_c) | cytosol | - | - | -
[MB]_GLUCURONATE_c | C6H9O7 ([M]_GLUCURONATE_c) <-> C6H9O7 ([B]_GLUCURONATE_c) | cytosol | - | - | -
[MB]_MYO_INOSITOL_c | C6H12O6 ([M]_MYO_INOSITOL_c) <-> C6H12O6 ([B]_MYO_INOSITOL_c) | cytosol | - | - | -
[MB]_MANNITOL_1P_c | C6H15O9P ([M]_MANNITOL_1P_c) <-> C6H15O9P ([B]_MANNITOL_1P_c) | cytosol | - | - | -
[MB]_MANNOSE_6P_c | C6H11O9P1 ([M]_MANNOSE_6P_c) <-> C6H11O9P1 ([B]_MANNOSE_6P_c) | cytosol | - | - | -
[MB]_MANNOSE_c | C6H12O6 ([M]_MANNOSE_c) <-> C6H12O6 ([B]_MANNOSE_c) | cytosol | - | - | -
[MB]_CPD_468_c | C6H10NO4 ([M]_CPD_468_c) <-> C6H10NO4 ([B]_CPD_468_c) | cytosol | - | - | -
[MB]_NITRITE_c | N1O2 ([M]_NITRITE_c) <-> N1O2 ([B]_NITRITE_c) | cytosol | - | - | -
RXN-9104:NIL | C14H20N2O16P2 -> 0.5 H1 + 0.5 C9H12N2O12P2 + C5H8O4 + 0.5 C9H11N2O12P2 | cytosol | - | - | -
[MB]_XYLAN_c | C5H8O4 ([M]_XYLAN_c) <-> C5H8O4 ([B]_XYLAN_c) | cytosol | - | - | -
[MB]_UDP_D_XYLOSE_c | C14H20N2O16P2 ([M]_UDP_D_XYLOSE_c) <-> C14H20N2O16P2 ([B]_UDP_D_XYLOSE_c) | cytosol | - | - | -
TRYTOPHAN--TRNA-LIGASE-RXN:Tryptophan--tRNA ligase | C11H12N2O2 + 0.65 C10H12N5O13P3 + O4PX + 0.35 C10H13N5O13P3 -> H1 + C11H12N2O5PX + 0.35 H2O7P2 + 0.65 H1O7P2 + C10H12N5O7P1 | cytosol | - | - | -
[MB]_Charged_TRP_tRNAs_c | C11H12N2O5PX ([M]_Charged_TRP_tRNAs_c) <-> C11H12N2O5PX ([B]_Charged_TRP_tRNAs_c) | cytosol | - | - | -
[MB]_DIHYDROXY_ACETONE_PHOSPHATE_c | C3H5O6P1 ([M]_DIHYDROXY_ACETONE_PHOSPHATE_c) <-> C3H5O6P1 ([B]_DIHYDROXY_ACETONE_PHOSPHATE_c) | cytosol | - | - | -
[MB]_GAP_c | C3H5O6P1 ([M]_GAP_c) <-> C3H5O6P1 ([B]_GAP_c) | cytosol | - | - | -
[MB]_GLN_c | C5H10N2O3 ([M]_GLN_c) <-> C5H10N2O3 ([B]_GLN_c) | cytosol | - | - | -
[MB]_L_ASPARTATE_c | C4H6N1O4 ([M]_L_ASPARTATE_c) <-> C4H6N1O4 ([B]_L_ASPARTATE_c) | cytosol | - | - | -
[MB]_ASN_c | C4H8N2O3 ([M]_ASN_c) <-> C4H8N2O3 ([B]_ASN_c) | cytosol | - | - | -
RXN-9520:3-hydroxydecanoyl-[acyl-carrier protein] dehydratase | C6H11O2X -> H2O1 + C6H9OX | compartment p | - | - | -
Mehler Reaction p | O2 ([B]_OXYGEN_MOLECULE_p) + X ([B]_Reduced_ferredoxins_p) -> X ([B]_Oxidized_ferredoxins_p) + O2 ([B]_SUPER_OXIDE_p) | compartment p | - | - | -
palmitoyl-ACP desaturase | C16H31OX + 2 X -> [B]_Palmitoleoyl_ACP + 2 X | compartment p | - | - | -
palmitoleoyl-ACP desaturase | [B]_Palmitoleoyl_ACP + 2 X -> 2 X + [B]_hexadecadienoate_ACP | compartment p | - | - | -
hexadecadienoate ACP desaturase | [B]_hexadecadienoate_ACP + 2 X -> [B]_hexadecatrienoate_ACP + 2 X | compartment p | - | - | -
THREDEHYD-RXN:Threonine dehydratase | C4H9N1O3 -> C4H5O3 + H4N1 | compartment p | - | - | -
RIBULP3EPIM-RXN:ribulose phosphate 3-epimerase | C5H9O8P1 ([B]_RIBULOSE_5P_p) <-> C5H9O8P1 ([B]_XYLULOSE_5_PHOSPHATE_p) | compartment p | - | - | -
PHOSPHORIBULOKINASE-RXN:Phosphoribulokinase | C5H9O8P1 + 0.9 C10H12N5O13P3 + 0.1 C10H13N5O13P3 -> C5H8O11P2 + 0.2 C10H13N5O10P2 + 0.8 C10H12N5O10P2 + 0.9 H1 | compartment p | - | - | -
RXN-961:NIL | O2 + C5H8O11P2 -> 2 H1 + C2H2O6P1 + C3H4O7P1 | compartment p | - | - | -
RIB5PISOM-RXN:Ribose 5-phosphate epimerase | C5H9O8P <-> C5H9O8P1 | compartment p | - | - | -
SHIKIMATE-KINASE-RXN:shikimate-kinase | 0.1 C10H13N5O13P3 + 0.9 C10H12N5O13P3 + C7H9O5 -> C7H8O8P1 + 0.2 C10H13N5O10P2 + 0.8 C10H12N5O10P2 + 0.9 H1 | compartment p | - | - | -
2.5.1.19-RXN:NIL | C3H2O6P1 + C7H8O8P1 -> HO4P + C10H9O10P1 | compartment p | - | - | -
CHORISMATE-SYNTHASE-RXN:Chorismate synthase | C10H9O10P1 -> HO4P + C10H8O6 | compartment p | - | - | -
CHORISMATEMUT-RXN:Chorismate mutase | C10H8O6 ([B]_CHORISMATE_p) -> C10H8O6 ([B]_PREPHENATE_p) | compartment p | - | - | -
RXN-9537:3-hydroxyoctanoyl-[acyl-carrier protein] dehydratase | C14H27O2X -> H2O1 + C14H25OX | compartment p | - | - | -
RXN-9533:3-hydroxyoctanoyl-[acyl-carrier protein] dehydratase | C12H23O2X -> H2O1 + C12H21OX | compartment p | - | - | -
CDPREDUCT-RXN:NIL | 0.79 C9H12N3O11P2 + 0.21 C9H13N3O11P2 + [B]_Red_Thioredoxin -> H2O1 + [B]_Ox_Thioredoxin + 0.79 C9H12N3O10P2 + 0.21 C9H13N3O10P2 | compartment p | - | - | -
IMIDPHOSDEHYD-RXN:Imidazoleglycerol-phosphate dehydratase | C6H9N2O6P1 -> C6H7N2O5P1 + H2O1 | compartment p | - | - | -
DIAMINOPIMEPIM-RXN:Diaminopimelate epimerase | C7H14N2O4 ([B]_LL_DIAMINOPIMELATE_p) -> C7H14N2O4 ([B]_MESO_DIAMINOPIMELATE_p) | compartment p | - | - | -
ATPPHOSPHORIBOSYLTRANS-RXN:NIL | 0.8 C5H8O14P3 + 0.2 C5H9O14P3 + 0.9 C10H12N5O13P3 + 0.1 C10H13N5O13P3 -> 0.55 H1O7P2 + 0.45 O7P2 + 0.75 H1 + C15H19N5O20P4 | compartment p | - | - | -
GLY3KIN-RXN:Glycerate kinase | C3H5O4 + 0.9 C10H12N5O13P3 + 0.1 C10H13N5O13P3 -> 0.9 H1 + 0.2 C10H13N5O10P2 + 0.8 C10H12N5O10P2 + C3H4O7P1 | compartment p | - | - | -
[MB]_Charged_LEU_tRNAs_c | C6H13NO5PX ([M]_Charged_LEU_tRNAs_c) <-> C6H13NO5PX ([B]_Charged_LEU_tRNAs_c) | cytosol | - | - | -
[MB]_CO2_c | C1O2 <-> [B]_CARBON_DIOXIDE_ex | cytosol | - | - | -
GLUTKIN-RXN:Glutamate 5-kinase | 0.65 C10H12N5O13P3 + C5H8N1O4 + 0.35 C10H13N5O13P3 -> 0.76 H1 + 0.91 C5H7NO7P + 0.09 C5H8NO7P + 0.5 C10H12N5O10P2 + 0.5 C10H13N5O10P2 | cytosol | - | - | -
GLUTSEMIALDEHYDROG-RXN | 2.21 H1 + 0.09 C5H8NO7P + C21H26N7O17P3 + 0.91 C5H7NO7P -> 0.7 HO4P + 0.3 H2O4P + C5H9NO3 + C21H25N7O17P3 | cytosol | - | - | -
SPONTPRO-RXN:NIL | C5H9NO3 <-> C5H7NO2 + H2O1 | cytosol | - | - | -
PYRROLINECARBREDUCT-RXN:Pyrroline-5-carboxylate reductase | H1 + C21H27N7O14P2 + C5H7NO2 -> C21H26N7O14P2 + C5H9N1O2 | cytosol | - | - | -
1.1.1.255-RXN_c | C6H14O6 + C21H26N7O14P2 -> H1 + C6H12O6 + C21H27N7O14P2 | cytosol | - | - | -
HEXOKINASE-RXN MANNOSE c | C6H12O6 + 0.65 C10H12N5O13P3 + 0.35 C10H13N5O13P3 -> 1.15 H1 + C6H11O9P1 + 0.5 C10H12N5O10P2 + 0.5 C10H13N5O10P2 | cytosol | - | - | -
MANNPISOM-RXN:Mannose-6-phosphate isomerase | C6H11O9P1 ([M]_FRUCTOSE_6P_c) <-> C6H11O9P1 ([M]_MANNOSE_6P_c) | cytosol | - | - | -
MANNOSE-6-PHOSPHATE-6-REDUCTASE-RXN_c | 3 H1 + C21H26N7O17P3 + C6H11O9P1 -> C21H25N7O17P3 + C6H15O9P | cytosol | - | - | -
MANNITOL-1-PHOSPHATASE-RXN_c | H2O1 + C6H15O9P -> 1.7 H1 + 0.3 H2O4P + 0.7 HO4P + C6H14O6 | cytosol | - | - | -
MYO-INOSITOL-1OR-4-MONOPHOSPHATASE-RXN:Myo-inositol-1(or 4)-monophosphatase | 0.3 H1 + H2O1 + C6H11O9P1 -> 0.7 HO4P + 0.3 H2O4P + C6H12O6 | cytosol | - | - | -
MYO-INOSITOL-OXYGENASE-RXN:Myo-inositol oxygenase | C6H12O6 + O2 -> H1 + H2O1 + C6H9O7 | cytosol | - | - | -
GLUCURONOKINASE-RXN:Glucuronokinase | 0.65 C10H12N5O13P3 + 0.35 C10H13N5O13P3 + C6H9O7 -> 0.85 H1 + C6H8O10P1 + 0.5 C10H13N5O10P2 + 0.5 C10H12N5O10P2 | cytosol | - | - | -
UREASE-RXN:Urease | 2 H1 + CH4N2O + H2O1 -> 2 H4N1 + C1O2 | cytosol | - | - | -
Phenylalanine Ammonia Lyase | C9H11N1O2 <-> C9H7O2 + H4N1 | cytosol | - | - | -
TRANS-CINNAMATE-4-MONOOXYGENASE-RXN | H1 + C9H7O2 + C21H26N7O17P3 + O2 -> C9H7O3 + H2O1 + C21H25N7O17P3 | cytosol | - | - | -
RXN-8871 | C9H7O3 + H2O1 -> 0.66 H1 + 0.34 C7H6O2 + 0.66 C7H5O2 + C2H3O2 | cytosol | - | - | -
RXN-8872 | 0.42 H1 + C7H6O2 + O2 + C21H26N7O17P3 -> H2O1 + 0.58 C7H5O3 + 0.42 C7H6O3 + C21H25N7O17P3 | cytosol | - | - | -
RXN-8873 | 0.2 H1 + C15H22N6O5S + 0.58 C7H5O3 + 0.42 C7H6O3 -> C14H20N6O5S + 0.38 C8H7O3 + 0.62 C8H8O3 | cytosol | - | - | -
ADENOSYLHOMOCYSTEINASE-RXN:Adenosylhomocysteinase | H2O1 + C14H20N6O5S -> C4H9N1O2S1 + C10H13N5O4 | cytosol | - | - | -
ADENOSINE-KINASE-RXN:Adenosine kinase | C10H13N5O4 + 0.65 C10H12N5O13P3 + 0.35 C10H13N5O13P3 -> 0.85 H1 + C10H12N5O7P1 + 0.5 C10H12N5O10P2 + 0.5 C10H13N5O10P2 | cytosol | - | - | -
PROTONATP rev vc | 1.45 H1 [cytosol] + H2O1 [cytosol] + 0.65 C10H12N5O13P3 [cytosol] + 0.35 C10H13N5O13P3 [cytosol] -> 2 H1 [vacuole] + 0.3 H2O4P [cytosol] + 0.7 HO4P [cytosol] + 0.5 C10H12N5O10P2 [cytosol] + 0.5 C10H13N5O10P2 [cytosol] | several | - | - | -
MANNPGUANYLTRANGDP RXN c | 0.7 HO4P + 0.3 H2O4P + C16H23N5O16P2 -> 0.8 H1 + C6H11O9P1 + 0.5 C10H13N5O11P2 + 0.5 C10H12N5O11P2 | cytosol | - | - | -
2.7.7.13-RXN:Mannose-1-phosphate guanylyltransferase | H1 + C6H11O9P1 + 0.65 C10H12N5O14P3 + 0.35 C10H13N5O14P3 -> C16H23N5O16P2 + 0.65 H1O7P2 + 0.35 H2O7P2 | cytosol | - | - | -
1.5.1.8-RXN | H1 + C5H4O5 + C21H26N7O17P3 + C6H15N2O2 -> C21H25N7O17P3 + H2O1 + C11H19N2O6 | cytosol | - | - | -
RXN-7703:NIL | C21H25N7O17P3 + 0.3 H1 + H2O1 -> 0.3 H2O4P + C21H26N7O14P2 + 0.7 HO4P | cytosol | - | - | -